Glycerophospholipid metabolism in Acinetobacter ursingii NIPH 706
Subsystem of 1217716.3 (emmamglass/ProbioticsAndWomensHealth), a genome-scale metabolic model of Acinetobacter ursingii NIPH 706. It holds 22 reactions and 21 genes.
The model file names no subsystems; reactions are grouped by the subsystem or pathway that their identifiers have in BiGG, VMH, KEGG or MetaCyc, so a group may be only a fragment of its pathway.
The model names genes by KEGG entries, such as lbj:LBJ_1632. These are probably homologs, not this organism's own genes.

- ps_BS + H+ ⇌ Phosphatidylethanolamine + CO2 in the cytosol. Phsophatidyl-L-serine carboxy-lyase (EC 4.1.1.65), encoded by lbj:LBJ_1632 or aug:URS_1006.
- H2O + Phosphatidylethanolamine ⇌ L-2-Lysophosphatidylethanolamine + Carboxylic acid + H+ in the cytosol. Phosphatidylethanolamine 2-acylhydrolase (EC 3.1.1.4), encoded by marj:MARI_12610 or aug:URS_2555 or bvi:Bcep1808_6306.
- H2O + ps_BS ⇌ 2-Acyl-sn-glycero-3-phosphoserine + Carboxylic acid + H+ in the cytosol. Phosphatidylserine 1-acylhydrolase (EC 3.1.1.32), encoded by aug:URS_2555 or bvi:Bcep1808_6306.
- H2O + Phosphatidylethanolamine ⇌ L-1-Lysophosphatidylethanolamine + Carboxylic acid + H+ in the cytosol. Phosphatidylethanolamine 1-acylhydrolase (EC 3.1.1.32), encoded by aug:URS_2555 or bvi:Bcep1808_6306.
- L-1-Lysophosphatidylethanolamine + H2O ⇌ Carboxylic acid + H+ + Glycerophosphoethanolamine in the cytosol. L-2-Lysophosphatidylethanolamine aldehydohydrolase (EC 3.1.1.5), encoded by dal:Dalk_2094.
- H2O + L-2-Lysophosphatidylethanolamine ⇌ Carboxylic acid + H+ + Glycerophosphoethanolamine in the cytosol. 1-Acyl-sn-glycero-3-phosphoethanolamine aldehydohydrolase (EC 3.1.1.5), encoded by dal:Dalk_2094.
- H2O + 2-Lysolecithin ⇌ Carboxylic acid + H+ + Glycerophosphocholine in the cytosol. 2-Lysophosphatidylcholine Acylhydrolase (EC 3.1.1.5), encoded by dal:Dalk_2094.
- Glycerophosphocholine + H2O → Choline + H+ + Glycerol-3-phosphate in the cytosol. Sn-Glycero-3-Phosphocholine Glycerophosphohydrolase (EC 3.1.4.2, 3.1.4.46), encoded by aug:URS_1592.
- FAD + Glycerol-3-phosphate ⇌ Glycerone-phosphate + FADH2 in the cytosol. RXN-6841 (EC 1.1.5.3, 1.1.99.5), encoded by aug:URS_2146.
- NAD + Glycerol-3-phosphate ⇌ NADH + H+ + Glycerone-phosphate in the cytosol. 1.1.1.8-RXN (EC 1.1.1.94), encoded by acd:AOLE_05765.
- NADP + Glycerol-3-phosphate ⇌ NADPH + H+ + Glycerone-phosphate in the cytosol. Glycerol-3-Phosphate Dehydrogenase (Nad(P)+)-(Nadp) (EC 1.1.1.94), encoded by acd:AOLE_05765.
- CDP-diacylglycerol + Glycerol-3-phosphate ⇌ CMP + H+ + Phosphatidylglycerophosphate in the cytosol. CDPdiacylglycerol:sn-glycerol-3-phosphate 3-phosphatidyltransferase (EC 2.7.8.5), encoded by aug:URS_1393.
- Phosphatidylglycerophosphate + H2O ⇌ Phosphate + Phosphatidylglycerol in the cytosol. Phosphatidylglycerophosphate phosphohydrolase (EC 3.1.3.27), encoded by ebu:CUC76_02380 or acal:BUM88_15745 or aug:URS_1018.
- 2 Phosphatidylglycerol ⇌ Glycerol + Cardiolipin in the cytosol. cardiolipin synthase (EC 2.7.8.-), encoded by aka:TKWG_06960 or xph:XppCFBP6546_13635 or bon:A361_12315 or nko:Niako_3669.
- Phosphatidylglycerol + H2O ⇌ H+ + Glycerol-3-phosphate + 1,2-Diacyl-sn-glycerol in the cytosol. Phosphatidylglycerol cholinephosphohydrolase (EC 3.1.4.3), encoded by aug:URS_1180.
- H2O + Phosphatidylethanolamine ⇌ Phosphoethanolamine + H+ + 1,2-Diacyl-sn-glycerol in the cytosol. Phosphatidylethanolamine Ethanolaminephosphohydrolase (EC 3.1.4.3), encoded by aug:URS_1180.
- H2O + 3-Lysolecithin ⇌ H+ + Glycerophosphocholine + Fatty acid in the cytosol. 2-Acyl-sn-glycero-3-phosphocholine acylhydrolase (EC 3.1.1.5), encoded by dal:Dalk_2094.
- Lecithin + H2O ⇌ 2-Lysolecithin + H+ + Fatty acid in the cytosol. Phosphatidylcholine 2-acylhydrolase (EC 3.1.1.4), encoded by marj:MARI_12610 or aug:URS_2555 or bvi:Bcep1808_6306.
- H2O + Lecithin ⇌ 3-Lysolecithin + H+ + Fatty acid in the cytosol. Phosphatidylcholine 1-acylhydrolase (EC 3.1.1.32), encoded by aug:URS_2555 or bvi:Bcep1808_6306.
- Glycerophosphoethanolamine + H2O → Glycerol-3-phosphate + Aminoethanol + H+ in the cytosol. Glycerophosphodiester phosphodiesterase (Glycerophosphoethanolamine) (EC 3.1.4.2, 3.1.4.46), encoded by aug:URS_1592.
- Aminoethanol → NH3 + Acetaldehyde in the cytosol. Ethanolamine Ammonia-Lyase (Acetaldehyde-Forming) (EC 4.3.1.7), encoded by aug:URS_3229 or aug:URS_3230.
- CTP + 1,2-diacyl-sn-glycerol 3-phosphate ⇌ PPi + CDP-diacylglycerol in the cytosol. CTP:phosphatidate cytidyltransferase (EC 2.7.7.41), encoded by aug:URS_2894.